One subsystem of Lactobacillus sp. UBA5800 (Tjmoutinho/Lactobacillus), a genome-scale metabolic model of Lactobacillus sp. UBA5800: 6 reactions and 3 genes.
The model file names no subsystems; reactions are grouped by the subsystem or pathway that their identifiers have in BiGG, VMH, KEGG or MetaCyc, so a group may be only a fragment of its pathway.

- NADP + 5-10-Methylenetetrahydrofolate ⇌ NADPH + 5-10-Methenyltetrahydrofolate in the cytosol. 5,10-methylenetetrahydrofolate:NADP+ oxidoreductase (EC 1.5.1.5), encoded by 1946727_._3_._peg_._447 and 1946727_._3_._peg_._447.
- H2O + 5-10-Methenyltetrahydrofolate ⇌ H+ + 10-Formyltetrahydrofolate in the cytosol. 5,10-Methenyltetrahydrofolate 5-hydrolase(decyclizing) (EC 3.5.4.9), encoded by 1946727_._3_._peg_._447 and 1946727_._3_._peg_._447.
- ATP + 5-Formyltetrahydrofolate → ADP + Phosphate + 5-10-Methenyltetrahydrofolate in the cytosol. 5-Formyltetrahydrofolate cyclo-ligase (ADP-forming) (EC 6.3.3.2), encoded by 1946727_._3_._peg_._33.
- NADP + Tetrahydrofolate ⇌ NADPH + H+ + Dihydrofolate in the cytosol. 5,6,7,8-Tetrahydrofolate:NADP+ oxidoreductase (EC 1.5.1.3), encoded by 1946727_._3_._peg_._277.
- NADP + Dihydrofolate ⇌ NADPH + H+ + Folate in the cytosol. Dihydrofolate:NADP+ oxidoreductase (EC 1.5.1.3), encoded by 1946727_._3_._peg_._277.
- NADH + H+ + 5-10-Methylenetetrahydrofolate → NAD + 5-Methyltetrahydrofolate in the cytosol. 5-methyltetrahydrofolate:NAD+ oxidoreductase (EC 1.5.1.20), no gene assigned.

Subsystem: One carbon pool by folate